A KEGG organism pathway
Organism: Pseudoalteromonas sp. APM04 (Prokaryotes > Bacteria > other Gammaproteobacteria > Pseudoalteromonas)
The steps and any description are KEGG's general ones. This genome's genes are matched to them by orthology.
Only part of this genome's gene assignments is listed here.

Reactions:
* L-Glutamyl-tRNA(Glu) => (S)-4-Amino-5-oxopentanoate. L-Glutamyl-tRNA(Glu) + NADPH + H+ <=> (S)-4-Amino-5-oxopentanoate + tRNA(Glu) + NADP+ (R04109, EC 1.2.1.70). Catalysed by glutamyl-tRNA reductase: hemA (MTP24_05330).
* Uroporphyrinogen III => Coproporphyrinogen III. Uroporphyrinogen III <=> Coproporphyrinogen III + 4 CO2 (R03197, EC 4.1.1.37). Catalysed by uroporphyrinogen decarboxylase: hemE (MTP24_00710).
* Uroporphyrinogen I => Coproporphyrinogen I. Uroporphyrinogen I <=> Coproporphyrinogen I + 4 CO2 (R04972, EC 4.1.1.37). Catalysed by uroporphyrinogen decarboxylase: hemE.

This pathway is Porphyrin metabolism - Pseudoalteromonas sp. APM04.
KEGG pathway psad00860
Class: Metabolism > Metabolism of cofactors and vitamins
